AAA027J17_SEED_model (joshamilton/Hamilton_acI_2017): Nicotinate and nicotinamide metabolism
Organism: an organism or community that the file does not name
8 reactions and 8 genes.
The model file names no subsystems; reactions are grouped by the subsystem or pathway that their identifiers have in BiGG, VMH, KEGG or MetaCyc, so a group may be only a fragment of its pathway.

1. Deamino-NAD+:ammonia ligase (AMP-forming), EC 6.3.1.5
   ATP + NH3 + Deamido-NAD => AMP + NAD + PPi  (cytosol_0)
   Genes: AAA027J17_CDS_1127

2. L-aspartate oxidase, EC 1.4.3.16
   L-Aspartate + O2 => H+ + Iminoaspartate + H2O2  (cytosol_0)
   Genes: AAA027J17_CDS_2011

3. quinolinate synthase, EC 2.5.1.72
   Iminoaspartate + Glycerone-phosphate => Quinolinate + H+ + 2 H2O + Phosphate  (cytosol_0)
   Genes: AAA027J17_CDS_1208

4. Nicotinate-nucleotide:pyrophosphate phosphoribosyltransferase, EC 2.4.2.19
   Quinolinate + 2 H+ + PRPP => CO2 + Nicotinate ribonucleotide + PPi  (cytosol_0)
   Genes: AAA027J17_CDS_1811

5. Nicotinate D-ribonucleoside:orthophosphate ribosyltransferase, EC 2.4.2.1
   Nicotinate D-ribonucleoside + Phosphate <=> Ribose 1-phosphate + Niacin  (cytosol_0)
   Genes: AAA027J17_CDS_1005

6. N-Ribosylnicotinamide:orthophosphate ribosyltransferase, EC 2.4.2.1
   Phosphate + N-Ribosylnicotinamide <=> Ribose 1-phosphate + Nicotinamide  (cytosol_0)
   Genes: AAA027J17_CDS_1005

7. NADPH:NAD+ oxidoreductase (B-specific), EC 1.6.1.2
   NAD + NADPH <=> NADP + NADH  (cytosol_0)
   Genes: (AAA027J17_CDS_1751 or AAA027J17_CDS_1750) or AAA027J17_CDS_1752

8. Deamido-NAD+:L-glutamine amido-ligase (AMP-forming), EC 6.3.5.1
   ATP + H2O + Deamido-NAD + L-Glutamine => AMP + NAD + PPi + L-Glutamate  (cytosol_0)
   Genes: AAA027J17_CDS_1127